Organism: Mus musculus
Category: Metabolite Pathway / Metabolic

Summary:
A triglyceride (TG, triacylglycerol, TAG, or triacylglyceride) is an ester derived from glycerol and three fatty acids. Triglycerides are the main constituents of body fat in humans and other animals, as well as vegetable fat. They are also present in the blood to enable the bidirectional transference of adipose fat and blood glucose from the liver, and are a major component of human skin oils. (Wikipedia) De novo biosynthesis of triglycerides is also known as the phosphatidic acid pathway, and it is mainly associated with the liver and adipose tissue. All membrane-localized enzymes are coloured dark green in the image. First, dihydroxyacetone phosphate (or glycerone phosphate) from glycolysis is used by the cytosolic enzyme glycerol-3-phosphate dehydrogenase [NAD(+)] to synthesize sn-glycerol 3-phosphate. Second, the mitochondrial outer membrane enzyme glycerol-3-phosphate acyltransferase esterifies an acyl-group to the sn-1 position of sn-glycerol 3-phosphate to form 1-acyl-sn-glycerol 3-phosphate (lysophosphatidic acid or LPA). The next three steps are localized to the endoplasmic reticulum membrane. The enzyme 1-acyl-sn-glycerol-3-phosphate acyltransferase converts LPA into phosphatidic acid (1,2-diacyl-sn-glycerol 3-phosphate) by esterifying an acyl-group to the sn-2 position of the glycerol backbone. Next, magnesium-dependent phosphatidate phosphatase catalyzes the conversion of phosphatidic acid into diacylglycerol. Last, the enzyme diacylglycerol O-acyltransferase synthesizes triacylglycerol from diacylglycerol and a fatty acyl-CoA.

Reactions among these elements:
1. Dihydroxyacetone phosphate + NADH => Glycerol 3-phosphate + NAD; catalyst: Glycerol-3-phosphate dehydrogenase [NAD(+)], cytoplasmic (Gpd1)
2. Isotetracosanoyl-CoA + Glycerol 3-phosphate => Coenzyme A + LysoPA(i-24:0/0:0); catalyst: Glycerol-3-phosphate acyltransferase (Gpam)
3. LysoPA(i-24:0/0:0) + Heneicosanoyl-CoA => Coenzyme A + PA(i-24:0/21:0); catalyst: 1-Acyl-sn-glycerol-3-phosphate acyltransferase
4. PA(i-24:0/21:0) + Water => DG(i-24:0/21:0/0:0) + Phosphate; catalyst: Phosphatidate phosphatase
5. DG(i-24:0/21:0/0:0) + Anteisopentadecanoyl-CoA => TG(i-24:0/21:0/a-15:0) + Coenzyme A; catalyst: Diacylglycerol O-acyltransferase

Proteins:
Glycerol-3-phosphate dehydrogenase [NAD(+)], cytoplasmic (Gpd1, P13707)

Metabolites:
Anteisopentadecanoyl-CoA; Coenzyme A; DG(i-24:0/21:0/0:0); Dihydroxyacetone phosphate; Glycerol 3-phosphate; Heneicosanoyl-CoA; Hydrogen Ion; Isotetracosanoyl-CoA; LysoPA(i-24:0/0:0); NAD; NADH; PA(i-24:0/21:0); Phosphate; TG(i-24:0/21:0/a-15:0); Water

References:
PMID 3027100, PMID 3755721, PMID 3015943, PMID 1721057, PMID 16682971, PMID 16141072, PMID 9299423, PMID 14656967, PMID 15367102, PMID 11792863, PMID 11138012, PMID 9789033

Pathway: De Novo Triacylglycerol Biosynthesis TG(i-24:0/21:0/a-15:0) (SMP0149634)